Pathway: Sulfur cycle - Amycolatopsis japonica
KEGG pathway aja01320
Organism: Amycolatopsis japonica (Prokaryotes > Bacteria > Actinomycetota > Amycolatopsis)
Genes are placed on KEGG's reference pathway by orthology. The organism may not use every step.
Class: Pathway map

[Assimilatory sulfate reduction, sulfate => H2S (module M00176, complete in this genome)]
1) Sulfate => Adenylyl sulfate. ATP + Sulfate <=> Diphosphate + Adenylyl sulfate (R00529, EC 2.7.7.4). Catalysed by bifunctional enzyme CysN/CysC: cysNC (AJAP_24665); sulfate adenylyltransferase subunit 1: cysN (AJAP_29340); sulfate adenylyltransferase subunit 2: cysD2 (AJAP_24660), cysD (AJAP_29335).
2) Adenylyl sulfate => 3'-Phosphoadenylyl sulfate. ATP + Adenylyl sulfate <=> ADP + 3'-Phosphoadenylyl sulfate (R00509, EC 2.7.1.25). Catalysed by bifunctional enzyme CysN/CysC: cysNC.
3) 3'-Phosphoadenylyl sulfate => Sulfite. Thioredoxin + 3'-Phosphoadenylyl sulfate <=> Thioredoxin disulfide + Sulfite + Adenosine 3',5'-bisphosphate (R02021, EC 1.8.4.8). Catalysed by phosphoadenosine phosphosulfate reductase: cysH (AJAP_29330).
4) Sulfite => Hydrogen sulfide. Hydrogen sulfide + 6 Oxidized ferredoxin + 3 H2O <=> Sulfite + 6 Reduced ferredoxin + 6 H+ (R00859, EC 1.8.7.1). Catalysed by sulfite reductase (ferredoxin): sir (AJAP_29320).

[Modules complete in this genome]
Assimilatory sulfate reduction, sulfate => H2S (M00176)
